Phosphatidylethanolamine Biosynthesis PE(22:1(13Z)/16:0) (SMP0150748)

Organism: Bos taurus
Category: Metabolite Pathway / Metabolic
Propagated by homology from SMP0015667

Description
Phosphatidylethanolamines (PE) are a class of phospholipids that incorporate a phosphoric acid headgroup into a diacylglycerol backbone. They are the second most abundant phospholipid in eukaryotic cell membranes, and contrary to phosphatidylcholine, it is concentrated with phosphatidylserine in the cell membrane's inner leaflet. In Homo sapiens, there exist two phosphatidylethanolamine biosynthesis pathways. In the visualization, all enzymes that are dark green in colour are membrane-localized. The first pathway synthesizes phosphatidylethanolamine from ethanolamine via the Kennedy pathway. First, the cytosol-localized enzyme choline/ethanolamine kinase catalyzes the conversion of choline into phosphocholine. Second, choline-phosphate cytidylyltransferase, localized to the endoplasmic reticulum membrane, catalyzes the conversion of phosphocholine to CDP-choline. Last, choline/ethanolaminephosphotransferase catalyzes phosphatidylcholine biosynthesis from CDP-choline. It requires either magnesium or manganese ions as cofactors. Phosphatidylethanolamine is also synthesized from phosphatidylserine at the mitochondrial inner membrane by phosphatidylserine decarboxylase. Phosphatidylserine, itself, is synthesized using a base-exchange reaction with phosphatidylcholine. This reaction is catalyzed by phosphatidylserine synthase which is located in the endoplasmic reticulum membrane.

Reactions among these elements
1. Ethanolamine + Adenosine triphosphate => O-Phosphoethanolamine + Adenosine diphosphate + Hydrogen Ion; enzyme: Choline/ethanolamine kinase
2. Cytidine triphosphate + O-Phosphoethanolamine => Pyrophosphate + CDP-ethanolamine; enzyme: Ethanolamine-phosphate cytidylyltransferase (PCYT2)
3. CDP-ethanolamine + DG(22:1(13Z)/16:0/0:0) => Cytidine monophosphate + PE(22:1(13Z)/16:0); enzyme: Choline/ethanolaminephosphotransferase
4. PC(22:1(13Z)/16:0) + L-Serine => Choline + PS(22:1(13Z)/16:0); enzyme: Phosphatidylserine synthase
5. PS(22:1(13Z)/16:0) => PE(22:1(13Z)/16:0) + Carbon dioxide; enzyme: Phosphatidylserine decarboxylase

Proteins
Ethanolamine-phosphate cytidylyltransferase (PCYT2, Q5EA75)

Metabolites
Adenosine diphosphate; Adenosine triphosphate; Carbon dioxide; CDP-ethanolamine; Choline; Cytidine monophosphate; Cytidine triphosphate; DG(22:1(13Z)/16:0/0:0); Ethanolamine; Hydrogen Ion; L-Serine; O-Phosphoethanolamine; PC(22:1(13Z)/16:0); PE(22:1(13Z)/16:0); Phosphatidylcholine; PS(22:1(13Z)/16:0); Pyrophosphate

References
PMID 19393038, PMID 16305752, PMID 6859873